# De Novo Triacylglycerol Biosynthesis TG(22:4(7Z,10Z,13Z,16Z)/22:5(7Z,10Z,13Z,16Z,19Z)/22:6(4Z,7Z,10Z,13Z,16Z,19Z)) (SMP0077107, PW078123)

Organism: Bos taurus
Category: Metabolic

## Reactions and transport
1. NADH + Dihydroxyacetone phosphate + Hydrogen Ion => NAD + Glycerol 3-phosphate; enzyme: Glycerol-3-phosphate dehydrogenase [NAD(+)], cytoplasmic (GPD1)
2. Glycerol 3-phosphate + Adrenoyl-CoA => Coenzyme A + LPA(22:4(7Z,10Z,13Z,16Z)/0:0); enzyme: Dihydroxyacetone phosphate acyltransferase (GNPAT)
3. Transport: LPA(22:4(7Z,10Z,13Z,16Z)/0:0) [Mitochondrial Outer Membrane] => LPA(22:4(7Z,10Z,13Z,16Z)/0:0) [Endoplasmic Reticulum Membrane]
4. Clupanodonoyl-CoA + LPA(22:4(7Z,10Z,13Z,16Z)/0:0) => Coenzyme A + PA(22:4(7Z,10Z,13Z,16Z)/22:5(7Z,10Z,13Z,16Z,19Z)); enzyme: 1-acyl-sn-glycerol-3-phosphate acyltransferase alpha (AGPAT1)
5. Water + PA(22:4(7Z,10Z,13Z,16Z)/22:5(7Z,10Z,13Z,16Z,19Z)) => DG(22:4(7Z,10Z,13Z,16Z)/22:5(7Z,10Z,13Z,16Z,19Z)/0:0) + Phosphate; enzyme: Lipin 1 (LPIN1)
6. DG(22:4(7Z,10Z,13Z,16Z)/22:5(7Z,10Z,13Z,16Z,19Z)/0:0) + Docosahexaenoyl-CoA => Coenzyme A + TG(22:4(7Z,10Z,13Z,16Z)/22:5(7Z,10Z,13Z,16Z,19Z)/22:6(4Z,7Z,10Z,13Z,16Z,19Z)); enzyme: Diacylglycerol O-acyltransferase 1 (DGAT1)

## Linked pathways
Glycolysis via Dihydroxyacetone phosphate

## Proteins
Glycerol-3-phosphate dehydrogenase [NAD(+)], cytoplasmic (GPD1, Q5EA88); Dihydroxyacetone phosphate acyltransferase (GNPAT, A4IF87); Lipin 1 (LPIN1, E1BPE8); Diacylglycerol O-acyltransferase 1 (DGAT1, Q8MK44); 1-acyl-sn-glycerol-3-phosphate acyltransferase alpha (AGPAT1, Q95JH2)

## Metabolites
Adrenoyl-CoA; Clupanodonoyl-CoA; Coenzyme A; DG(22:4(7Z,10Z,13Z,16Z)/22:5(7Z,10Z,13Z,16Z,19Z)/0:0); Dihydroxyacetone phosphate; Docosahexaenoyl-CoA; Glycerol 3-phosphate; Hydrogen Ion; LPA(22:4(7Z,10Z,13Z,16Z)/0:0); NAD; NADH; PA(22:4(7Z,10Z,13Z,16Z)/22:5(7Z,10Z,13Z,16Z,19Z)); Phosphate; TG(22:4(7Z,10Z,13Z,16Z)/22:5(7Z,10Z,13Z,16Z,19Z)/22:6(4Z,7Z,10Z,13Z,16Z,19Z)); Water

## Description
A triglyceride (TG, triacylglycerol, TAG, or triacylglyceride) is an ester derived from glycerol and three fatty acids. Triglycerides are the main constituents of body fat in humans and other animals, as well as vegetable fat. They are also present in the blood to enable the bidirectional transference of adipose fat and blood glucose from the liver, and are a major component of human skin oils (Wikipedia). De novo biosynthesis of triglycerides is also known as the phosphatidic acid pathway, and it is mainly associated with the liver and adipose tissue. All membrane-localized enzymes are coloured dark green in the image. First, dihydroxyacetone phosphate (or glycerone phosphate) from glycolysis is used by the cytosolic enzyme glycerol-3-phosphate dehydrogenase [NAD(+)] to synthesize sn-glycerol 3-phosphate. Second, the mitochondrial outer membrane enzyme glycerol-3-phosphate acyltransferase esterifies an acyl-group to the sn-1 position of sn-glycerol 3-phosphate to form 1-acyl-sn-glycerol 3-phosphate (lysophosphatidic acid or LPA). The next three steps are localized to the endoplasmic reticulum membrane. The enzyme 1-acyl-sn-glycerol-3-phosphate acyltransferase converts LPA into phosphatidic acid (1,2-diacyl-sn-glycerol 3-phosphate) by esterifying an acyl-group to the sn-2 position of the glycerol backbone. Next, magnesium-dependent phosphatidate phosphatase catalyzes the conversion of phosphatidic acid into diacylglycerol. Last, the enzyme diacylglycerol O-acyltransferase synthesizes triacylglycerol from diacylglycerol and a fatty acyl-CoA.